One subsystem of 1496.3071.PATRIC.KEGGprot.bhi (csbl/cdifficile_diet_interactions), a genome-scale metabolic model of an organism or community that the file does not name: 9 reactions and 26 genes.
The model file names no subsystems; reactions are grouped by the subsystem or pathway that their identifiers have in BiGG, VMH, KEGG or MetaCyc, so a group may be only a fragment of its pathway.
Gene identifiers with a prefix, such as hals:D7D81_11320, appear to be sequence matches in KEGG and can belong to other species.

- (R)-S-Lactoylglutathione + H2O <-> GSH + D-Lactate + H+ in the cytosol. Glyoxalase Ii (EC 3.1.2.6), encoded by hals:D7D81_11320 or asul:DFR86_10350 or aaq:AOC05_04190 or paej:H70737_11670 or cdf:CD630_27420 or cno:NT01CX_1846 or mett:CIT01_07950 or ckl:CKL_3322 or cck:Ccar_10345 or haxi:HAALTHF_35130n or roc:HF520_14930.
- (R)-S-Lactoylglutathione <-> 2-Oxopropanal + GSH in the cytosol. (R)-S-Lactoylglutathione methylglyoxal-lyase (isomerizing) (EC 4.4.1.5), encoded by blon:BLIJ_0295 or pdc:CDIF630_03933 or pdu:PDUR_27595 or efc:EFAU004_01644 or cdf:CD630_11340.
- NAD + D-Lactate <-> NADH + Pyruvate + H+ in the cytosol. D-Lactate Dehydrogenase (EC 1.1.1.28), encoded by cdf:CD630_03940.
- ATP + Phosphate + Pyruvate -> AMP + PPi + Phosphoenolpyruvate + 2 H+ in the cytosol. Ppdk (EC 2.7.9.1), encoded by cdc:CD196_2254.
- NTP + Pyruvate <-> NDP + Phosphoenolpyruvate + H+ in the cytosol. NTP:pyruvate O2-phosphotransferase (EC 2.7.1.40), encoded by cdc:CD196_3170.
- CoA + Pyruvate <-> Acetyl-CoA + Formate in the cytosol. Pyruvate Formate Lyase (EC 2.3.1.54), encoded by ctae:BGI42_07810 or cdf:CD630_07590 or cazo:G3A45_10220 or pca:Pcar_1397.
- H2O + ATP + Pyruvate -> Phosphate + AMP + Phosphoenolpyruvate + 3 H+ in the cytosol. ATP:pyruvate, water phosphotransferase (EC 2.7.9.2), encoded by bsu:BSU35190.
- L-Malate + NAD <-> NADH + CO2 + Pyruvate in the cytosol. 'malic' enzyme (EC 1.1.1.38, 1.1.1.39), encoded by pdc:CDIF630_01141.
- L-Lactate <-> D-Lactate in the cytosol. Lactate Racemase (EC 5.1.2.1), encoded by cdf:CD630_11700.

Subsystem: Pyruvate metabolism